A KEGG organism pathway
Organism: Pimephales promelas (fathead minnow) (Eukaryotes > Animals > Fishes > Cypriniformes) (part 1 of 14)
Genes are placed on KEGG's reference pathway by orthology. The organism may not use every step.

Reaction sequence 1:
Step 1: Acetyl-[acyl-carrier protein] + Malonyl-[acyl-carrier protein] <=> Acetoacetyl-[acp]. Acetyl-[acyl-carrier protein] + Malonyl-[acyl-carrier protein] <=> Acetoacetyl-[acp] + CO2 + Acyl-carrier protein (R04355, EC 2.3.1.179, 2.3.1.85). Catalysed by fatty acid synthase, animal type: fasn (120474646); 3-oxoacyl-[acyl-carrier-protein] synthase II: oxsm (120483418).
Step 2: Acetoacetyl-[acp] <=> (3R)-3-Hydroxybutanoyl-[acyl-carrier protein]. (3R)-3-Hydroxybutanoyl-[acyl-carrier protein] + NADP+ <=> Acetoacetyl-[acp] + NADPH + H+ (R04533, EC 2.3.1.85, 1.1.1.-). Catalysed by fatty acid synthase, animal type: fasn; carbonyl reductase 4 / 3-oxoacyl-[acyl-carrier protein] reductase beta subunit: cbr4 (120493569).
Step 3: (3R)-3-Hydroxybutanoyl-[acyl-carrier protein] <=> But-2-enoyl-[acyl-carrier protein]. (3R)-3-Hydroxybutanoyl-[acyl-carrier protein] <=> But-2-enoyl-[acyl-carrier protein] + H2O (R04428, EC 2.3.1.85, 4.2.1.-). Catalysed by fatty acid synthase, animal type: fasn; 3-hydroxyacyl-thioester dehydratase, animal type: 120492963.
Step 4: But-2-enoyl-[acyl-carrier protein] <=> Butyryl-[acp]. Butyryl-[acp] + NADP+ <=> But-2-enoyl-[acyl-carrier protein] + NADPH + H+ (R04430, EC 2.3.1.85, 1.3.1.-). Catalysed by fatty acid synthase, animal type: fasn; mitochondrial enoyl-[acyl-carrier protein] reductase / trans-2-enoyl-CoA reductase: mecr (120468704), 120486940.
Step 5: Butyryl-[acp] + Malonyl-[acyl-carrier protein] <=> 3-Oxohexanoyl-[acp]. Butyryl-[acp] + Malonyl-[acyl-carrier protein] <=> 3-Oxohexanoyl-[acp] + CO2 + Acyl-carrier protein (R04952, EC 2.3.1.179, 2.3.1.85). Catalysed by fatty acid synthase, animal type: fasn; 3-oxoacyl-[acyl-carrier-protein] synthase II: oxsm.
Step 6: 3-Oxohexanoyl-[acp] <=> (3R)-3-Hydroxyhexanoyl-[acyl-carrier protein]. (3R)-3-Hydroxyhexanoyl-[acyl-carrier protein] + NADP+ <=> 3-Oxohexanoyl-[acp] + NADPH + H+ (R04953, EC 2.3.1.85, 1.1.1.-). Catalysed by fatty acid synthase, animal type: fasn; carbonyl reductase 4 / 3-oxoacyl-[acyl-carrier protein] reductase beta subunit: cbr4.
Step 7: (3R)-3-Hydroxyhexanoyl-[acyl-carrier protein] <=> trans-Hex-2-enoyl-[acp]. (3R)-3-Hydroxyhexanoyl-[acyl-carrier protein] <=> trans-Hex-2-enoyl-[acp] + H2O (R04954, EC 2.3.1.85, 4.2.1.-). Catalysed by fatty acid synthase, animal type: fasn; 3-hydroxyacyl-thioester dehydratase, animal type: 120492963.
Step 8: trans-Hex-2-enoyl-[acp] <=> Hexanoyl-[acp]. Hexanoyl-[acp] + NADP+ <=> trans-Hex-2-enoyl-[acp] + NADPH + H+ (R04956, EC 2.3.1.85, 1.3.1.-). Catalysed by fatty acid synthase, animal type: fasn; mitochondrial enoyl-[acyl-carrier protein] reductase / trans-2-enoyl-CoA reductase: mecr, 120486940.
Step 9: Hexanoyl-[acp] + Malonyl-[acyl-carrier protein] <=> 3-Oxooctanoyl-[acp]. Hexanoyl-[acp] + Malonyl-[acyl-carrier protein] <=> 3-Oxooctanoyl-[acp] + CO2 + Acyl-carrier protein (R04957, EC 2.3.1.179, 2.3.1.85). Catalysed by fatty acid synthase, animal type: fasn; 3-oxoacyl-[acyl-carrier-protein] synthase II: oxsm.
Step 10: 3-Oxooctanoyl-[acp] <=> (3R)-3-Hydroxyoctanoyl-[acyl-carrier protein]. (3R)-3-Hydroxyoctanoyl-[acyl-carrier protein] + NADP+ <=> 3-Oxooctanoyl-[acp] + NADPH + H+ (R04536, EC 2.3.1.85, 1.1.1.-). Catalysed by fatty acid synthase, animal type: fasn; carbonyl reductase 4 / 3-oxoacyl-[acyl-carrier protein] reductase beta subunit: cbr4.
Step 11: (3R)-3-Hydroxyoctanoyl-[acyl-carrier protein] <=> trans-Oct-2-enoyl-[acp]. (3R)-3-Hydroxyoctanoyl-[acyl-carrier protein] <=> trans-Oct-2-enoyl-[acp] + H2O (R04537, EC 2.3.1.85, 4.2.1.-). Catalysed by fatty acid synthase, animal type: fasn; 3-hydroxyacyl-thioester dehydratase, animal type: 120492963.
Step 12: trans-Oct-2-enoyl-[acp] <=> Octanoyl-[acp]. Octanoyl-[acp] + NADP+ <=> trans-Oct-2-enoyl-[acp] + NADPH + H+ (R04959, EC 2.3.1.85, 1.3.1.-). Catalysed by fatty acid synthase, animal type: fasn; mitochondrial enoyl-[acyl-carrier protein] reductase / trans-2-enoyl-CoA reductase: mecr, 120486940.
Step 13: Octanoyl-[acp] + Malonyl-[acyl-carrier protein] <=> 3-Oxodecanoyl-[acp]. Octanoyl-[acp] + Malonyl-[acyl-carrier protein] <=> 3-Oxodecanoyl-[acp] + CO2 + Acyl-carrier protein (R04960, EC 2.3.1.179, 2.3.1.85). Catalysed by fatty acid synthase, animal type: fasn; 3-oxoacyl-[acyl-carrier-protein] synthase II: oxsm.
Step 14: 3-Oxodecanoyl-[acp] <=> (3R)-3-Hydroxydecanoyl-[acyl-carrier protein]. (3R)-3-Hydroxydecanoyl-[acyl-carrier protein] + NADP+ <=> 3-Oxodecanoyl-[acp] + NADPH (R04534, EC 2.3.1.85, 1.1.1.-). Catalysed by fatty acid synthase, animal type: fasn; carbonyl reductase 4 / 3-oxoacyl-[acyl-carrier protein] reductase beta subunit: cbr4.
Step 15: (3R)-3-Hydroxydecanoyl-[acyl-carrier protein] <=> trans-Dec-2-enoyl-[acp]. (3R)-3-Hydroxydecanoyl-[acyl-carrier protein] <=> trans-Dec-2-enoyl-[acp] + H2O (R04535, EC 2.3.1.85, 4.2.1.-). Catalysed by fatty acid synthase, animal type: fasn; 3-hydroxyacyl-thioester dehydratase, animal type: 120492963.
Step 16: trans-Dec-2-enoyl-[acp] <=> Decanoyl-[acp]. Decanoyl-[acp] + NADP+ <=> trans-Dec-2-enoyl-[acp] + NADPH + H+ (R04962, EC 2.3.1.85, 1.3.1.-). Catalysed by fatty acid synthase, animal type: fasn; mitochondrial enoyl-[acyl-carrier protein] reductase / trans-2-enoyl-CoA reductase: mecr, 120486940.
Step 17: Decanoyl-[acp] + Malonyl-[acyl-carrier protein] <=> 3-Oxododecanoyl-[acp]. Decanoyl-[acp] + Malonyl-[acyl-carrier protein] <=> 3-Oxododecanoyl-[acp] + CO2 + Acyl-carrier protein (R04963, EC 2.3.1.179, 2.3.1.85). Catalysed by fatty acid synthase, animal type: fasn; 3-oxoacyl-[acyl-carrier-protein] synthase II: oxsm.
Step 18: 3-Oxododecanoyl-[acp] <=> (3R)-3-Hydroxydodecanoyl-[acyl-carrier protein]. (3R)-3-Hydroxydodecanoyl-[acyl-carrier protein] + NADP+ <=> 3-Oxododecanoyl-[acp] + NADPH + H+ (R04964, EC 2.3.1.85, 1.1.1.-). Catalysed by fatty acid synthase, animal type: fasn; carbonyl reductase 4 / 3-oxoacyl-[acyl-carrier protein] reductase beta subunit: cbr4.
Step 19: (3R)-3-Hydroxydodecanoyl-[acyl-carrier protein] <=> trans-Dodec-2-enoyl-[acp]. (3R)-3-Hydroxydodecanoyl-[acyl-carrier protein] <=> trans-Dodec-2-enoyl-[acp] + H2O (R04965, EC 2.3.1.85, 4.2.1.-). Catalysed by fatty acid synthase, animal type: fasn; 3-hydroxyacyl-thioester dehydratase, animal type: 120492963.
Step 20: trans-Dodec-2-enoyl-[acp] <=> Dodecanoyl-[acyl-carrier protein]. Dodecanoyl-[acyl-carrier protein] + NADP+ <=> trans-Dodec-2-enoyl-[acp] + NADPH + H+ (R04725, EC 2.3.1.85, 1.3.1.-). Catalysed by fatty acid synthase, animal type: fasn; mitochondrial enoyl-[acyl-carrier protein] reductase / trans-2-enoyl-CoA reductase: mecr, 120486940.
Step 21: Dodecanoyl-[acyl-carrier protein] + Malonyl-[acyl-carrier protein] <=> 3-Oxotetradecanoyl-[acp]. Dodecanoyl-[acyl-carrier protein] + Malonyl-[acyl-carrier protein] <=> 3-Oxotetradecanoyl-[acp] + CO2 + Acyl-carrier protein (R04726, EC 2.3.1.179, 2.3.1.85). Catalysed by fatty acid synthase, animal type: fasn; 3-oxoacyl-[acyl-carrier-protein] synthase II: oxsm.
Step 22: 3-Oxotetradecanoyl-[acp] <=> (3R)-3-Hydroxytetradecanoyl-[acyl-carrier protein]. (3R)-3-Hydroxytetradecanoyl-[acyl-carrier protein] + NADP+ <=> 3-Oxotetradecanoyl-[acp] + NADPH + H+ (R04566, EC 2.3.1.85, 1.1.1.-). Catalysed by fatty acid synthase, animal type: fasn; carbonyl reductase 4 / 3-oxoacyl-[acyl-carrier protein] reductase beta subunit: cbr4.
Step 23: (3R)-3-Hydroxytetradecanoyl-[acyl-carrier protein] <=> trans-Tetradec-2-enoyl-[acp]. (3R)-3-Hydroxytetradecanoyl-[acyl-carrier protein] <=> trans-Tetradec-2-enoyl-[acp] + H2O (R04568, EC 2.3.1.85, 4.2.1.-). Catalysed by fatty acid synthase, animal type: fasn; 3-hydroxyacyl-thioester dehydratase, animal type: 120492963.
Step 24: trans-Tetradec-2-enoyl-[acp] <=> Tetradecanoyl-[acp]. Tetradecanoyl-[acp] + NADP+ <=> trans-Tetradec-2-enoyl-[acp] + NADPH + H+ (R04967, EC 2.3.1.85, 1.3.1.-). Catalysed by fatty acid synthase, animal type: fasn; mitochondrial enoyl-[acyl-carrier protein] reductase / trans-2-enoyl-CoA reductase: mecr, 120486940.
Step 25: Tetradecanoyl-[acp] + Malonyl-[acyl-carrier protein] <=> 3-Oxohexadecanoyl-[acp]. Tetradecanoyl-[acp] + Malonyl-[acyl-carrier protein] <=> 3-Oxohexadecanoyl-[acp] + CO2 + Acyl-carrier protein (R04968, EC 2.3.1.179, 2.3.1.85). Catalysed by fatty acid synthase, animal type: fasn; 3-oxoacyl-[acyl-carrier-protein] synthase II: oxsm.
Step 26: 3-Oxohexadecanoyl-[acp] <=> (3R)-3-Hydroxypalmitoyl-[acyl-carrier protein]. (3R)-3-Hydroxypalmitoyl-[acyl-carrier protein] + NADP+ <=> 3-Oxohexadecanoyl-[acp] + NADPH + H+ (R04543, EC 2.3.1.85, 1.1.1.-). Catalysed by fatty acid synthase, animal type: fasn; carbonyl reductase 4 / 3-oxoacyl-[acyl-carrier protein] reductase beta subunit: cbr4.
Step 27: (3R)-3-Hydroxypalmitoyl-[acyl-carrier protein] <=> trans-Hexadec-2-enoyl-[acp]. (3R)-3-Hydroxypalmitoyl-[acyl-carrier protein] <=> trans-Hexadec-2-enoyl-[acp] + H2O (R04544, EC 2.3.1.85, 4.2.1.-). Catalysed by fatty acid synthase, animal type: fasn; 3-hydroxyacyl-thioester dehydratase, animal type: 120492963.
Step 28: trans-Hexadec-2-enoyl-[acp] <=> Hexadecanoyl-[acp]. Hexadecanoyl-[acp] + NADP+ <=> trans-Hexadec-2-enoyl-[acp] + NADPH + H+ (R04970, EC 2.3.1.85, 1.3.1.-). Catalysed by fatty acid synthase, animal type: fasn; mitochondrial enoyl-[acyl-carrier protein] reductase / trans-2-enoyl-CoA reductase: mecr, 120486940.

Reaction sequence 2:
Step 1: Palmitoyl-CoA <=> trans-Hexadec-2-enoyl-CoA. Palmitoyl-CoA + FAD <=> trans-Hexadec-2-enoyl-CoA + FADH2 (R01279, EC 1.3.3.6, 1.3.8.7, 1.3.8.8, 1.3.8.9). Catalysed by acyl-CoA oxidase: acox1 (120471765), acox3 (120477662); acyl-CoA dehydrogenase: acadm (120482236); long-chain-acyl-CoA dehydrogenase: acadl (120486038); very long chain acyl-CoA dehydrogenase: acadvl (120469949).
Step 2: trans-Hexadec-2-enoyl-CoA <=> (S)-3-Hydroxyhexadecanoyl-CoA. (S)-3-Hydroxyhexadecanoyl-CoA <=> trans-Hexadec-2-enoyl-CoA + H2O (R04738, EC 4.2.1.17). Catalysed by enoyl-CoA hydratase: echs1 (120480023); enoyl-CoA hydratase / 3-hydroxyacyl-CoA dehydrogenase / 3,2-trans-enoyl-CoA isomerase: ehhadh (120487255); enoyl-CoA hydratase / long-chain 3-hydroxyacyl-CoA dehydrogenase: hadhaa (120460162), hadhab (120476495).
Step 3: (S)-3-Hydroxyhexadecanoyl-CoA <=> 3-Oxopalmitoyl-CoA. (S)-3-Hydroxyhexadecanoyl-CoA + NAD+ <=> 3-Oxopalmitoyl-CoA + NADH + H+ (R04737, EC 1.1.1.211, 1.1.1.35). Catalysed by 3-hydroxyacyl-CoA dehydrogenase: hadh (120491177); enoyl-CoA hydratase / 3-hydroxyacyl-CoA dehydrogenase / 3,2-trans-enoyl-CoA isomerase: ehhadh; enoyl-CoA hydratase / long-chain 3-hydroxyacyl-CoA dehydrogenase: hadhaa, hadhab.
Step 4: 3-Oxopalmitoyl-CoA <=> Tetradecanoyl-CoA + Acetyl-CoA. Tetradecanoyl-CoA + Acetyl-CoA <=> CoA + 3-Oxopalmitoyl-CoA (R03991, EC 2.3.1.16). Catalysed by acetyl-CoA acyltransferase 2: acaa2 (120489722); acetyl-CoA acyltransferase: hadhb (120460164); acetyl-CoA acyltransferase 1: acaa1 (120476031).
Step 5: Tetradecanoyl-CoA <=> trans-Tetradec-2-enoyl-CoA. Tetradecanoyl-CoA + FAD <=> trans-Tetradec-2-enoyl-CoA + FADH2 (R03990, EC 1.3.3.6, 1.3.8.7, 1.3.8.8, 1.3.8.9). Catalysed by acyl-CoA oxidase: acox1, acox3; acyl-CoA dehydrogenase: acadm; long-chain-acyl-CoA dehydrogenase: acadl; very long chain acyl-CoA dehydrogenase: acadvl.
Step 6: trans-Tetradec-2-enoyl-CoA <=> (S)-3-Hydroxytetradecanoyl-CoA. (S)-3-Hydroxytetradecanoyl-CoA <=> trans-Tetradec-2-enoyl-CoA + H2O (R04740, EC 4.2.1.17). Catalysed by enoyl-CoA hydratase: echs1; enoyl-CoA hydratase / 3-hydroxyacyl-CoA dehydrogenase / 3,2-trans-enoyl-CoA isomerase: ehhadh; enoyl-CoA hydratase / long-chain 3-hydroxyacyl-CoA dehydrogenase: hadhaa, hadhab.
Step 7: (S)-3-Hydroxytetradecanoyl-CoA <=> 3-Oxotetradecanoyl-CoA. (S)-3-Hydroxytetradecanoyl-CoA + NAD+ <=> 3-Oxotetradecanoyl-CoA + NADH (R04739, EC 1.1.1.211, 1.1.1.35). Catalysed by 3-hydroxyacyl-CoA dehydrogenase: hadh; enoyl-CoA hydratase / 3-hydroxyacyl-CoA dehydrogenase / 3,2-trans-enoyl-CoA isomerase: ehhadh; enoyl-CoA hydratase / long-chain 3-hydroxyacyl-CoA dehydrogenase: hadhaa, hadhab.
Step 8: 3-Oxotetradecanoyl-CoA <=> Lauroyl-CoA + Acetyl-CoA. Lauroyl-CoA + Acetyl-CoA <=> CoA + 3-Oxotetradecanoyl-CoA (R03858, EC 2.3.1.16). Catalysed by acetyl-CoA acyltransferase 2: acaa2; acetyl-CoA acyltransferase: hadhb; acetyl-CoA acyltransferase 1: acaa1.
Step 9: Lauroyl-CoA <=> 2-trans-Dodecenoyl-CoA. Lauroyl-CoA + FAD <=> 2-trans-Dodecenoyl-CoA + FADH2 (R03857, EC 1.3.3.6, 1.3.8.7, 1.3.8.8). Catalysed by acyl-CoA oxidase: acox1, acox3; acyl-CoA dehydrogenase: acadm; long-chain-acyl-CoA dehydrogenase: acadl.
Step 10: 2-trans-Dodecenoyl-CoA <=> (S)-3-Hydroxydodecanoyl-CoA. (S)-3-Hydroxydodecanoyl-CoA <=> 2-trans-Dodecenoyl-CoA + H2O (R04170, EC 4.2.1.17). Catalysed by enoyl-CoA hydratase: echs1; enoyl-CoA hydratase / 3-hydroxyacyl-CoA dehydrogenase / 3,2-trans-enoyl-CoA isomerase: ehhadh; enoyl-CoA hydratase / long-chain 3-hydroxyacyl-CoA dehydrogenase: hadhaa, hadhab.
Step 11: (S)-3-Hydroxydodecanoyl-CoA <=> 3-Oxododecanoyl-CoA. (S)-3-Hydroxydodecanoyl-CoA + NAD+ <=> 3-Oxododecanoyl-CoA + NADH + H+ (R04741, EC 1.1.1.211, 1.1.1.35). Catalysed by 3-hydroxyacyl-CoA dehydrogenase: hadh; enoyl-CoA hydratase / 3-hydroxyacyl-CoA dehydrogenase / 3,2-trans-enoyl-CoA isomerase: ehhadh; enoyl-CoA hydratase / long-chain 3-hydroxyacyl-CoA dehydrogenase: hadhaa, hadhab.
Step 12: 3-Oxododecanoyl-CoA <=> Decanoyl-CoA + Acetyl-CoA. Decanoyl-CoA + Acetyl-CoA <=> CoA + 3-Oxododecanoyl-CoA (R04742, EC 2.3.1.16). Catalysed by acetyl-CoA acyltransferase 2: acaa2; acetyl-CoA acyltransferase: hadhb; acetyl-CoA acyltransferase 1: acaa1.
Step 13: Decanoyl-CoA <=> trans-Dec-2-enoyl-CoA. Decanoyl-CoA + FAD <=> trans-Dec-2-enoyl-CoA + FADH2 (R04754, EC 1.3.3.6, 1.3.8.7, 1.3.8.8). Catalysed by acyl-CoA oxidase: acox1, acox3; acyl-CoA dehydrogenase: acadm; long-chain-acyl-CoA dehydrogenase: acadl.
Step 14: trans-Dec-2-enoyl-CoA <=> (S)-Hydroxydecanoyl-CoA. (S)-Hydroxydecanoyl-CoA <=> trans-Dec-2-enoyl-CoA + H2O (R04744, EC 4.2.1.17). Catalysed by enoyl-CoA hydratase: echs1; enoyl-CoA hydratase / 3-hydroxyacyl-CoA dehydrogenase / 3,2-trans-enoyl-CoA isomerase: ehhadh; enoyl-CoA hydratase / long-chain 3-hydroxyacyl-CoA dehydrogenase: hadhaa, hadhab.
Step 15: (S)-Hydroxydecanoyl-CoA <=> 3-Oxodecanoyl-CoA. (S)-Hydroxydecanoyl-CoA + NAD+ <=> 3-Oxodecanoyl-CoA + NADH + H+ (R04743, EC 1.1.1.211, 1.1.1.35). Catalysed by 3-hydroxyacyl-CoA dehydrogenase: hadh; enoyl-CoA hydratase / 3-hydroxyacyl-CoA dehydrogenase / 3,2-trans-enoyl-CoA isomerase: ehhadh; enoyl-CoA hydratase / long-chain 3-hydroxyacyl-CoA dehydrogenase: hadhaa, hadhab.
Step 16: 3-Oxodecanoyl-CoA <=> Octanoyl-CoA + Acetyl-CoA. Octanoyl-CoA + Acetyl-CoA <=> CoA + 3-Oxodecanoyl-CoA (R03778, EC 2.3.1.16). Catalysed by acetyl-CoA acyltransferase 2: acaa2; acetyl-CoA acyltransferase: hadhb; acetyl-CoA acyltransferase 1: acaa1.
Step 17: Octanoyl-CoA <=> trans-Oct-2-enoyl-CoA. Octanoyl-CoA + FAD <=> trans-Oct-2-enoyl-CoA + FADH2 (R03777, EC 1.3.3.6, 1.3.8.7, 1.3.8.8). Catalysed by acyl-CoA oxidase: acox1, acox3; acyl-CoA dehydrogenase: acadm; long-chain-acyl-CoA dehydrogenase: acadl.
Step 18: trans-Oct-2-enoyl-CoA <=> (S)-3-Hydroxyoctanoyl-CoA. (S)-3-Hydroxyoctanoyl-CoA <=> trans-Oct-2-enoyl-CoA + H2O (R04746, EC 4.2.1.17). Catalysed by enoyl-CoA hydratase: echs1; enoyl-CoA hydratase / 3-hydroxyacyl-CoA dehydrogenase / 3,2-trans-enoyl-CoA isomerase: ehhadh; enoyl-CoA hydratase / long-chain 3-hydroxyacyl-CoA dehydrogenase: hadhaa, hadhab.
Step 19: (S)-3-Hydroxyoctanoyl-CoA <=> 3-Oxooctanoyl-CoA. (S)-3-Hydroxyoctanoyl-CoA + NAD+ <=> 3-Oxooctanoyl-CoA + NADH + H+ (R04745, EC 1.1.1.211, 1.1.1.35). Catalysed by 3-hydroxyacyl-CoA dehydrogenase: hadh; enoyl-CoA hydratase / 3-hydroxyacyl-CoA dehydrogenase / 3,2-trans-enoyl-CoA isomerase: ehhadh; enoyl-CoA hydratase / long-chain 3-hydroxyacyl-CoA dehydrogenase: hadhaa, hadhab.
Step 20: 3-Oxooctanoyl-CoA <=> Hexanoyl-CoA + Acetyl-CoA. Hexanoyl-CoA + Acetyl-CoA <=> CoA + 3-Oxooctanoyl-CoA (R04747, EC 2.3.1.16). Catalysed by acetyl-CoA acyltransferase 2: acaa2; acetyl-CoA acyltransferase: hadhb; acetyl-CoA acyltransferase 1: acaa1.
Step 21: Hexanoyl-CoA <=> trans-Hex-2-enoyl-CoA. Hexanoyl-CoA + FAD <=> trans-Hex-2-enoyl-CoA + FADH2 (R04751, EC 1.3.3.6, 1.3.8.1, 1.3.8.5, 1.3.8.7, 1.3.8.8). Catalysed by acyl-CoA oxidase: acox1, acox3; butyryl-CoA dehydrogenase: acads (120482646); acyl-CoA dehydrogenase: acadm; long-chain-acyl-CoA dehydrogenase: acadl; short-chain 2-methylacyl-CoA dehydrogenase: acadsb (120487121), 120487376.
Step 22: trans-Hex-2-enoyl-CoA <=> (S)-Hydroxyhexanoyl-CoA. (S)-Hydroxyhexanoyl-CoA <=> trans-Hex-2-enoyl-CoA + H2O (R04749, EC 4.2.1.17). Catalysed by enoyl-CoA hydratase: echs1; enoyl-CoA hydratase / 3-hydroxyacyl-CoA dehydrogenase / 3,2-trans-enoyl-CoA isomerase: ehhadh; enoyl-CoA hydratase / long-chain 3-hydroxyacyl-CoA dehydrogenase: hadhaa, hadhab.
Step 23: (S)-Hydroxyhexanoyl-CoA <=> 3-Oxohexanoyl-CoA. (S)-Hydroxyhexanoyl-CoA + NAD+ <=> 3-Oxohexanoyl-CoA + NADH + H+ (R04748, EC 1.1.1.211, 1.1.1.35). Catalysed by 3-hydroxyacyl-CoA dehydrogenase: hadh; enoyl-CoA hydratase / 3-hydroxyacyl-CoA dehydrogenase / 3,2-trans-enoyl-CoA isomerase: ehhadh; enoyl-CoA hydratase / long-chain 3-hydroxyacyl-CoA dehydrogenase: hadhaa, hadhab.
Step 24: 3-Oxohexanoyl-CoA <=> Butanoyl-CoA + Acetyl-CoA. Acetyl-CoA + Butanoyl-CoA <=> CoA + 3-Oxohexanoyl-CoA (R01177, EC 2.3.1.16, 2.3.1.9). Catalysed by acetyl-CoA C-acetyltransferase: acat1 (120483229), acat2 (120494044); acetyl-CoA acyltransferase 2: acaa2; acetyl-CoA acyltransferase: hadhb; acetyl-CoA acyltransferase 1: acaa1.
Step 25: Butanoyl-CoA <=> Crotonoyl-CoA. Butanoyl-CoA + FAD <=> FADH2 + Crotonoyl-CoA (R01175, EC 1.3.3.6, 1.3.8.1, 1.3.8.7). Catalysed by acyl-CoA oxidase: acox1, acox3; butyryl-CoA dehydrogenase: acads; acyl-CoA dehydrogenase: acadm; short-chain 2-methylacyl-CoA dehydrogenase: acadsb, 120487376.
Step 26: Crotonoyl-CoA <=> (S)-3-Hydroxybutanoyl-CoA. (S)-3-Hydroxybutanoyl-CoA <=> Crotonoyl-CoA + H2O (R03026, EC 4.2.1.17). Catalysed by enoyl-CoA hydratase: echs1; enoyl-CoA hydratase / 3-hydroxyacyl-CoA dehydrogenase / 3,2-trans-enoyl-CoA isomerase: ehhadh; enoyl-CoA hydratase / long-chain 3-hydroxyacyl-CoA dehydrogenase: hadhaa, hadhab.
Step 27: (S)-3-Hydroxybutanoyl-CoA <=> Acetoacetyl-CoA. (S)-3-Hydroxybutanoyl-CoA + NAD+ <=> Acetoacetyl-CoA + NADH + H+ (R01975, EC 1.1.1.35). Catalysed by 3-hydroxyacyl-CoA dehydrogenase: hadh; enoyl-CoA hydratase / 3-hydroxyacyl-CoA dehydrogenase / 3,2-trans-enoyl-CoA isomerase: ehhadh.
Step 28: Acetoacetyl-CoA <=> Acetyl-CoA. 2 Acetyl-CoA <=> CoA + Acetoacetyl-CoA (R00238, EC 2.3.1.16, 2.3.1.9). Catalysed by acetyl-CoA C-acetyltransferase: acat1, acat2; acetyl-CoA acyltransferase 2: acaa2; acetyl-CoA acyltransferase: hadhb; acetyl-CoA acyltransferase 1: acaa1.

Reaction sequence 3:
Step 1: Acyl-CoA + Acetyl-CoA => 3-Oxoacyl-CoA. Acyl-CoA + Acetyl-CoA <=> CoA + 3-Oxoacyl-CoA (R00391, EC 2.3.1.16). Catalysed by acetyl-CoA acyltransferase 2: acaa2; acetyl-CoA acyltransferase: hadhb.
Step 2: 3-Oxoacyl-CoA => (3S)-3-Hydroxyacyl-CoA. (3S)-3-Hydroxyacyl-CoA + NAD+ <=> 3-Oxoacyl-CoA + NADH + H+ (R01778, EC 1.1.1.211, 1.1.1.35). Catalysed by 3-hydroxyacyl-CoA dehydrogenase: hadh; enoyl-CoA hydratase / long-chain 3-hydroxyacyl-CoA dehydrogenase: hadhaa, hadhab.
Step 3: (3S)-3-Hydroxyacyl-CoA => trans-2,3-Dehydroacyl-CoA. (3S)-3-Hydroxyacyl-CoA <=> trans-2,3-Dehydroacyl-CoA + H2O (R02685, EC 4.2.1.17). Catalysed by enoyl-CoA hydratase: echs1; enoyl-CoA hydratase / long-chain 3-hydroxyacyl-CoA dehydrogenase: hadhaa, hadhab.
Step 4: trans-2,3-Dehydroacyl-CoA => Acyl-CoA. Acyl-CoA + NADP+ <=> trans-2,3-Dehydroacyl-CoA + NADPH + H+ (R07162, EC 1.3.1.38). Catalysed by mitochondrial enoyl-[acyl-carrier protein] reductase / trans-2-enoyl-CoA reductase: mecr, 120486940.
Step 5: From the substrate of step 1: Butanoyl-CoA + Acetyl-CoA <=> 3-Oxohexanoyl-CoA. Reaction R01177 (acat1, acat2, acaa2, hadhb, acaa1), as in step 24 of reaction sequence 2.
Step 6: 3-Oxohexanoyl-CoA <=> (S)-Hydroxyhexanoyl-CoA. Reaction R04748 (hadh, ehhadh, hadhaa, hadhab), as in step 23 of reaction sequence 2.
Step 7: (S)-Hydroxyhexanoyl-CoA <=> trans-Hex-2-enoyl-CoA. Reaction R04749 (echs1, ehhadh, hadhaa, hadhab), as in step 22 of reaction sequence 2.
Step 8: trans-Hex-2-enoyl-CoA <=> Hexanoyl-CoA. trans-Hex-2-enoyl-CoA + NADPH + H+ <=> Hexanoyl-CoA + NADP+ (R06985, EC 1.3.1.38). Catalysed by mitochondrial enoyl-[acyl-carrier protein] reductase / trans-2-enoyl-CoA reductase: mecr, 120486940.
Step 9: Hexanoyl-CoA + Acetyl-CoA <=> 3-Oxooctanoyl-CoA. Reaction R04747 (acaa2, hadhb, acaa1), as in step 20 of reaction sequence 2.
Step 10: 3-Oxooctanoyl-CoA <=> (S)-3-Hydroxyoctanoyl-CoA. Reaction R04745 (hadh, ehhadh, hadhaa, hadhab), as in step 19 of reaction sequence 2.
Step 11: (S)-3-Hydroxyoctanoyl-CoA <=> trans-Oct-2-enoyl-CoA. Reaction R04746 (echs1, ehhadh, hadhaa, hadhab), as in step 18 of reaction sequence 2.
Step 12: trans-Oct-2-enoyl-CoA <=> Octanoyl-CoA. Octanoyl-CoA + NADP+ <=> trans-Oct-2-enoyl-CoA + NADPH + H+ (R03776, EC 1.3.1.38). Catalysed by mitochondrial enoyl-[acyl-carrier protein] reductase / trans-2-enoyl-CoA reductase: mecr, 120486940.
Step 13: Octanoyl-CoA + Acetyl-CoA <=> 3-Oxodecanoyl-CoA. Reaction R03778 (acaa2, hadhb, acaa1), as in step 16 of reaction sequence 2.
Step 14: 3-Oxodecanoyl-CoA <=> (S)-Hydroxydecanoyl-CoA. Reaction R04743 (hadh, ehhadh, hadhaa, hadhab), as in step 15 of reaction sequence 2.
Step 15: (S)-Hydroxydecanoyl-CoA <=> trans-Dec-2-enoyl-CoA. Reaction R04744 (echs1, ehhadh, hadhaa, hadhab), as in step 14 of reaction sequence 2.
Step 16: trans-Dec-2-enoyl-CoA <=> Decanoyl-CoA. Decanoyl-CoA + NADP+ <=> trans-Dec-2-enoyl-CoA + NADPH + H+ (R04753, EC 1.3.1.38). Catalysed by mitochondrial enoyl-[acyl-carrier protein] reductase / trans-2-enoyl-CoA reductase: mecr, 120486940.
Step 17: Decanoyl-CoA + Acetyl-CoA <=> 3-Oxododecanoyl-CoA. Reaction R04742 (acaa2, hadhb, acaa1), as in step 12 of reaction sequence 2.
Step 18: 3-Oxododecanoyl-CoA <=> (S)-3-Hydroxydodecanoyl-CoA. Reaction R04741 (hadh, ehhadh, hadhaa, hadhab), as in step 11 of reaction sequence 2.
Step 19: (S)-3-Hydroxydodecanoyl-CoA <=> 2-trans-Dodecenoyl-CoA. Reaction R04170 (echs1, ehhadh, hadhaa, hadhab), as in step 10 of reaction sequence 2.
Step 20: 2-trans-Dodecenoyl-CoA <=> Lauroyl-CoA. Lauroyl-CoA + NADP+ <=> 2-trans-Dodecenoyl-CoA + NADPH + H+ (R03856, EC 1.3.1.38). Catalysed by mitochondrial enoyl-[acyl-carrier protein] reductase / trans-2-enoyl-CoA reductase: mecr, 120486940.
Step 21: Lauroyl-CoA + Acetyl-CoA <=> 3-Oxotetradecanoyl-CoA. Reaction R03858 (acaa2, hadhb, acaa1), as in step 8 of reaction sequence 2.
Step 22: 3-Oxotetradecanoyl-CoA <=> (S)-3-Hydroxytetradecanoyl-CoA. Reaction R04739 (hadh, ehhadh, hadhaa, hadhab), as in step 7 of reaction sequence 2.
Step 23: (S)-3-Hydroxytetradecanoyl-CoA <=> trans-Tetradec-2-enoyl-CoA. Reaction R04740 (echs1, ehhadh, hadhaa, hadhab), as in step 6 of reaction sequence 2.
Step 24: trans-Tetradec-2-enoyl-CoA <=> Tetradecanoyl-CoA. Tetradecanoyl-CoA + NADP+ <=> trans-Tetradec-2-enoyl-CoA + NADPH + H+ (R03989, EC 1.3.1.38). Catalysed by mitochondrial enoyl-[acyl-carrier protein] reductase / trans-2-enoyl-CoA reductase: mecr, 120486940.
Step 25: Tetradecanoyl-CoA + Acetyl-CoA <=> 3-Oxopalmitoyl-CoA. Reaction R03991 (acaa2, hadhb, acaa1), as in step 4 of reaction sequence 2.
Step 26: 3-Oxopalmitoyl-CoA <=> (S)-3-Hydroxyhexadecanoyl-CoA. Reaction R04737 (hadh, ehhadh, hadhaa, hadhab), as in step 3 of reaction sequence 2.
Step 27: (S)-3-Hydroxyhexadecanoyl-CoA <=> trans-Hexadec-2-enoyl-CoA. Reaction R04738 (echs1, ehhadh, hadhaa, hadhab), as in step 2 of reaction sequence 2.
Step 28: trans-Hexadec-2-enoyl-CoA <=> Palmitoyl-CoA. Palmitoyl-CoA + NADP+ <=> trans-Hexadec-2-enoyl-CoA + NADPH + H+ (R01278, EC 1.3.1.38). Catalysed by mitochondrial enoyl-[acyl-carrier protein] reductase / trans-2-enoyl-CoA reductase: mecr, 120486940.

Reaction sequence 4:
Step 1: Dolichyl phosphate <=> N-Acetyl-D-glucosaminyldiphosphodolichol. UDP-N-acetyl-alpha-D-glucosamine + Dolichyl phosphate <=> UMP + N-Acetyl-D-glucosaminyldiphosphodolichol (R05969, EC 2.7.8.15). Catalysed by UDP-N-acetylglucosamine--dolichyl-phosphate N-acetylglucosaminephosphotransferase: dpagt1 (120469896).
Step 2: N-Acetyl-D-glucosaminyldiphosphodolichol <=> N,N'-Chitobiosyldiphosphodolichol. UDP-N-acetyl-D-glucosamine + N-Acetyl-D-glucosaminyldiphosphodolichol <=> UDP + N,N'-Chitobiosyldiphosphodolichol (R05970, EC 2.4.1.141). Catalysed by beta-1,4-N-acetylglucosaminyltransferase: zgc:92907 (120475011), alg13 (120482265); beta-1,4-N-acetylglucosaminyltransferase: alg14 (120488415).
Step 3: N,N'-Chitobiosyldiphosphodolichol <=> (GlcNAc)2 (Man)1 (PP-Dol)1. GDP-D-mannose + N,N'-Chitobiosyldiphosphodolichol <=> GDP + G00003 (R05972, EC 2.4.1.142). Catalysed by beta-1,4-mannosyltransferase: alg1 (120489543).
Step 4: (GlcNAc)2 (Man)1 (PP-Dol)1 <=> (GlcNAc)2 (Man)2 (PP-Dol)1. GDP-D-mannose + G00003 <=> GDP + G00004 (R05973, EC 2.4.1.132). Catalysed by alpha-1,3/alpha-1,6-mannosyltransferase: alg2 (120484510).
Step 5: (GlcNAc)2 (Man)2 (PP-Dol)1 <=> (GlcNAc)2 (Man)3 (PP-Dol)1. GDP-D-mannose + G00004 <=> GDP + G00005 (R06238, EC 2.4.1.257). Catalysed by alpha-1,3/alpha-1,6-mannosyltransferase: alg2.
Step 6: (GlcNAc)2 (Man)3 (PP-Dol)1 <=> (GlcNAc)2 (Man)4 (PP-Dol)1. G00005 + GDP-D-mannose <=> G10526 + GDP (R06127, EC 2.4.1.131). Catalysed by alpha-1,2-mannosyltransferase: alg11 (120479490).
Step 7: (GlcNAc)2 (Man)4 (PP-Dol)1 <=> (GlcNAc)2 (Man)5 (PP-Dol)1. G10526 + GDP-D-mannose <=> G00006 + GDP (R06128, EC 2.4.1.131). Catalysed by alpha-1,2-mannosyltransferase: alg11.
Step 8: (GlcNAc)2 (Man)5 (PP-Dol)1 <=> (GlcNAc)2 (Man)6 (PP-Dol)1. Dolichyl phosphate D-mannose + G00006 <=> Dolichyl phosphate + G10595 (R06258, EC 2.4.1.258). Catalysed by alpha-1,3-mannosyltransferase: alg3 (120495309).
Step 9: (GlcNAc)2 (Man)6 (PP-Dol)1 <=> (GlcNAc)2 (Man)7 (PP-Dol)1. Dolichyl phosphate D-mannose + G10595 <=> Dolichyl phosphate + G10596 (R06259, EC 2.4.1.259). Catalysed by alpha-1,2-mannosyltransferase: alg9 (120472284).
Step 10: (GlcNAc)2 (Man)7 (PP-Dol)1 <=> (GlcNAc)2 (Man)8 (PP-Dol)1. Dolichyl phosphate D-mannose + G10596 <=> Dolichyl phosphate + G10597 (R06260, EC 2.4.1.260). Catalysed by alpha-1,6-mannosyltransferase: alg12 (120470641).
Step 11: (GlcNAc)2 (Man)8 (PP-Dol)1 <=> (GlcNAc)2 (Man)9 (PP-Dol)1. Dolichyl phosphate D-mannose + G10597 <=> Dolichyl phosphate + G00007 (R06261, EC 2.4.1.261). Catalysed by alpha-1,2-mannosyltransferase: alg9.
Step 12: From the substrate of step 1: Dolichyl phosphate <=> Dolichyl beta-D-glucosyl phosphate. UDP-glucose + Dolichyl phosphate <=> UDP + Dolichyl beta-D-glucosyl phosphate (R01005, EC 2.4.1.117). Catalysed by dolichyl-phosphate beta-glucosyltransferase: alg5 (120482150).
Step 13: Dolichyl beta-D-glucosyl phosphate + (GlcNAc)2 (Man)9 (PP-Dol)1 <=> (Glc)1 (GlcNAc)2 (Man)9 (PP-Dol)1. Dolichyl D-glucosyl phosphate + G00007 <=> Dolichyl phosphate + G10598 (R06262, EC 2.4.1.267). Catalysed by alpha-1,3-glucosyltransferase: alg6 (120493163).
Step 14: (Glc)1 (GlcNAc)2 (Man)9 (PP-Dol)1 <=> (Glc)2 (GlcNAc)2 (Man)9 (PP-Dol)1. Dolichyl D-glucosyl phosphate + G10598 <=> Dolichyl phosphate + G10599 (R06263, EC 2.4.1.265). Catalysed by alpha-1,3-glucosyltransferase: alg8 (120494681).
Step 15: (Glc)2 (GlcNAc)2 (Man)9 (PP-Dol)1 <=> (Glc)3 (GlcNAc)2 (Man)9 (PP-Dol)1. Dolichyl D-glucosyl phosphate + G10599 <=> Dolichyl phosphate + G00008 (R06264, EC 2.4.1.256). Catalysed by alpha-1,2-glucosyltransferase: alg10 (120477089).

Reaction sequence 5:
Step 1: Acetyl-CoA + Oxaloacetate <=> Citrate. Citrate + CoA <=> Acetyl-CoA + H2O + Oxaloacetate (R00351, EC 2.3.3.1). Catalysed by citrate synthase: cs (120463290).

Name of this pathway: Metabolic pathways - Pimephales promelas (fathead minnow)
KEGG pathway pprm01100
Class: Pathway map
